A KEGG organism pathway
Organism: Cutibacterium acnes C1 (Prokaryotes > Bacteria > Actinomycetota > Cutibacterium)
Derived from the reference map by orthology, which does not show that the pathway is active here.

Reaction sequence 1 (genes listed for only part of it)
(1) Phosphoenolpyruvate + D-Erythrose 4-phosphate => 2-Dehydro-3-deoxy-D-arabino-heptonate 7-phosphate. Phosphoenolpyruvate + D-Erythrose 4-phosphate + H2O <=> 2-Dehydro-3-deoxy-D-arabino-heptonate 7-phosphate + Orthophosphate (R01826, EC 2.5.1.54). Catalysed by 3-deoxy-7-phosphoheptulonate synthase: PAC1_03775.
(2) 2-Dehydro-3-deoxy-D-arabino-heptonate 7-phosphate => 3-Dehydroquinate. 2-Dehydro-3-deoxy-D-arabino-heptonate 7-phosphate <=> 3-Dehydroquinate + Orthophosphate (R03083, EC 4.2.3.4). Catalysed by 3-dehydroquinate synthase: PAC1_06185.
(3) 3-Dehydroquinate <=> 3-Dehydroshikimate. 3-Dehydroquinate <=> 3-Dehydroshikimate + H2O (R03084, EC 4.2.1.10). Catalysed by 3-dehydroquinate dehydratase II: PAC1_08675.
(4) 3-Dehydroshikimate <=> Shikimate. Reaction R02413. No gene is listed for this step.
(5) Shikimate => Shikimate 3-phosphate. ATP + Shikimate <=> ADP + Shikimate 3-phosphate (R02412, EC 2.7.1.71). Catalysed by shikimate kinase: PAC1_06180.
(6) Shikimate 3-phosphate <=> 5-O-(1-Carboxyvinyl)-3-phosphoshikimate. Phosphoenolpyruvate + Shikimate 3-phosphate <=> Orthophosphate + 5-O-(1-Carboxyvinyl)-3-phosphoshikimate (R03460, EC 2.5.1.19). Catalysed by 3-phosphoshikimate 1-carboxyvinyltransferase: PAC1_06620.
(7) 5-O-(1-Carboxyvinyl)-3-phosphoshikimate => Chorismate. 5-O-(1-Carboxyvinyl)-3-phosphoshikimate <=> Chorismate + Orthophosphate (R01714, EC 4.2.3.5). Catalysed by chorismate synthase: PAC1_06175.

Reaction sequence 2 (genes listed for only part of it)
(1) Chorismate => Anthranilate. Reaction R00985 or R00986. No gene is listed for this step.
(2) Anthranilate <=> N-(5-Phospho-D-ribosyl)anthranilate. Reaction R01073. No gene is listed for this step.
(3) N-(5-Phospho-D-ribosyl)anthranilate <=> 1-(2-Carboxyphenylamino)-1-deoxy-D-ribulose 5-phosphate (R03509, EC 5.3.1.24). Catalysed by phosphoribosyl isomerase A: PAC1_06045.
(4) 1-(2-Carboxyphenylamino)-1-deoxy-D-ribulose 5-phosphate <=> Indoleglycerol phosphate. 1-(2-Carboxyphenylamino)-1-deoxy-D-ribulose 5-phosphate <=> Indoleglycerol phosphate + CO2 + H2O (R03508, EC 4.1.1.48). Catalysed by indole-3-glycerol phosphate synthase: PAC1_05915.
(5) Indoleglycerol phosphate <=> L-Tryptophan. L-Serine + Indoleglycerol phosphate <=> L-Tryptophan + D-Glyceraldehyde 3-phosphate + H2O (R02722, EC 4.2.1.20). Catalysed by tryptophan synthase alpha chain: PAC1_05925; tryptophan synthase beta chain: PAC1_05920.

Reaction sequence 3
(1) Chorismate <=> Prephenate (R01715, EC 5.4.99.5). Catalysed by chorismate mutase: PAC1_09080.
(2) Prephenate <=> 3-(4-Hydroxyphenyl)pyruvate. Prephenate + NAD+ <=> 3-(4-Hydroxyphenyl)pyruvate + CO2 + NADH + H+ (R01728, EC 1.3.1.12). Catalysed by prephenate dehydrogenase: PAC1_06310.
(3) 3-(4-Hydroxyphenyl)pyruvate <=> L-Tyrosine. L-Tyrosine + 2-Oxoglutarate <=> 3-(4-Hydroxyphenyl)pyruvate + L-Glutamate (R00734, EC 2.6.1.9). Catalysed by histidinol-phosphate aminotransferase: PAC1_00165, PAC1_06030.

Further reactions
  Phenylpyruvate <=> L-Phenylalanine. L-Phenylalanine + 2-Oxoglutarate <=> Phenylpyruvate + L-Glutamate (R00694, EC 2.6.1.9). Catalysed by histidinol-phosphate aminotransferase: PAC1_00165, PAC1_06030.
  Indoleglycerol phosphate <=> Indole. Indoleglycerol phosphate <=> Indole + D-Glyceraldehyde 3-phosphate (R02340, EC 4.2.1.20). Catalysed by tryptophan synthase alpha chain: PAC1_05925; tryptophan synthase beta chain: PAC1_05920.
  Indole => L-Tryptophan. L-Serine + Indole <=> L-Tryptophan + H2O (R00674, EC 4.2.1.20). Catalysed by tryptophan synthase alpha chain: PAC1_05925; tryptophan synthase beta chain: PAC1_05920.

The pathway described above: Phenylalanine, tyrosine and tryptophan biosynthesis - Cutibacterium acnes C1
KEGG pathway pacc00400
Class: Metabolism > Amino acid metabolism
